# Cardiolipin Biosynthesis CL(22:5(7Z,10Z,13Z,16Z,19Z)/22:5(4Z,7Z,10Z,13Z,16Z)/18:4(6Z,9Z,12Z,15Z)/22:5(4Z,7Z,10Z,13Z,16Z)) (SMP0254340)

Organism: Homo sapiens
Category: Metabolite Pathway / Metabolic

## Description
Cardiolipin (CL) is an important component of the inner mitochondrial membrane where it constitutes about 20% of the total lipid composition. It is essential for the optimal function of numerous enzymes that are involved in mitochondrial energy metabolism (Wikipedia). Cardiolipin biosynthesis occurs mainly in the mitochondria, but there also exists an alternative synthesis route for CDP-diacylglycerol that takes place in the endoplasmic reticulum. This second route may supplement this pathway. All membrane-localized enzymes are coloured dark green in the image. First, dihydroxyacetone phosphate (or glycerone phosphate) from glycolysis is used by the cytosolic enzyme glycerol-3-phosphate dehydrogenase [NAD(+)] to synthesize sn-glycerol 3-phosphate. Second, the mitochondrial outer membrane enzyme glycerol-3-phosphate acyltransferase esterifies an acyl-group to the sn-1 position of sn-glycerol 3-phosphate to form 1-acyl-sn-glycerol 3-phosphate (lysophosphatidic acid or LPA). Third, the enzyme 1-acyl-sn-glycerol-3-phosphate acyltransferase converts LPA into phosphatidic acid (PA or 1,2-diacyl-sn-glycerol 3-phosphate) by esterifying an acyl-group to the sn-2 position of the glycerol backbone. PA is then transferred to the inner mitochondrial membrane to continue cardiolipin synthesis. Fourth, magnesium-dependent phosphatidate cytidylyltransferase catalyzes the conversion of PA into CDP-diacylglycerol. Fifth, CDP-diacylglycerol--glycerol-3-phosphate 3-phosphatidyltransferase synthesizes phosphatidylglycerophosphate (PGP). Sixth, phosphatidylglycerophosphatase and protein-tyrosine phosphatase dephosphorylates PGP to form phosphatidylglycerol (PG). Last, cardiolipin synthase catalyzes the synthesis of cardiolipin by transferring a phosphatidyl group from a second CDP-diacylglycerol to PG. It requires a divalent metal cation cofactor.

## References
PMID 16678169, PMID 21173190, PMID 22409430, PMID 18238778, PMID 24549054, PMID 7772607, PMID 14702039, PMID 17974005